Citric acid cycle in Staphylococcus aureus subsp aureus COL
Subsystem of AGORA2 Staphylococcus aureus subsp aureus COL, a genome-scale metabolic model of Staphylococcus aureus subsp aureus COL, version 2.01. It holds 21 reactions and 21 genes.

reaction | equation | compartment | EC | gene rule | PMID
ACONTa: aconitase (half-reaction A, Citrate hydro-lyase) | Citrate <=> cis-Aconitate + H2O | cytosol | 4.2.1.3 | SACOL_RS07050 and unknown gene | -
ACONTb: aconitase (half-reaction B, Isocitrate hydro-lyase) | cis-Aconitate + H2O <=> Isocitrate | cytosol | 4.2.1.3 | SACOL_RS07050 and unknown gene | -
ICDHxi: isocitrate dehydrogenase NAD irreversible | Isocitrate + NAD+ => 2-Oxoglutarate + CO2 + NADH | cytosol | - | - | -
OOR2r: 2-oxoglutarate synthase (rev) | CO2 + Reduced ferredoxin + Succinyl-CoA <=> 2-Oxoglutarate + CoA + Oxidized ferredoxin + H+ | cytosol | 1.2.7.3 | 93062.4.1278_14.peg | -
r0163c: 2-oxoglutarate dehydrogenase | 2-Oxoglutarate + H+ + Thiamine diphosphate => 3-Carboxy-1-hydroxypropyl-ThPP + CO2 | cytosol | 1.2.4.2 | 93062.4.1629_12.peg or 93062.4.1630_11.peg | -
3CARLPDH: 3-Carboxy-1-hydroxypropyl-ThPP:lipoamide | 3-Carboxy-1-hydroxypropyl-ThPP + lipoamide <=> S-Succinyldihydrolipoamide + Thiamine diphosphate | cytosol | 1.2.4.2 | 93062.4.1629_12.peg or 93062.4.1630_11.peg | -
ICDHy: Isocitrate Dehydrogenase (NADP) | Isocitrate + NADP+ => 2-Oxoglutarate + CO2 + NADPH | cytosol | 1.1.1.42 | 93062.4.411_7.peg | -
OAASr: Oxaloacetate synthase, reversible | Citrate + CoA + H+ <=> Acetyl-CoA + H2O + Oxaloacetate | cytosol | 2.3.3.1, 2.3.3.3, 4.1.3.7 | 93062.4.412.peg | -
MDH: Malate Dehydrogenase | L-malate + NAD+ <=> H+ + NADH + Oxaloacetate | cytosol | 1.1.1.299, 1.1.1.37 | 93062.4.1928_38.peg or 93062.4.687_38.peg | -
PPCK: phosphoenolpyruvate carboxykinase | ATP + Oxaloacetate => ADP + CO2 + Phosphoenolpyruvate | cytosol | 4.1.1.49 | 93062.4.502_20.peg | -
SUCD4: succinate dehyrdogenase | FADH2 + Ubiquinone-8 <=> FAD + Ubiquinol-8 | cytosol | 1.3.99.1 | (SACOL_RS05925 and SACOL_RS05920) or SACOL_RS05915 | -
FRD7: fumarate reductase | Fumarate + Ubiquinol-8 => Ubiquinone-8 + Succinate | cytosol | 1.3.99.1 | - | -
SUCD1: succinate dehydrogenase | FAD + Succinate <=> FADH2 + Fumarate | cytosol | 1.3.5.2 | SACOL_RS05915 and SACOL_RS05925 and SACOL_RS05920 | -
FUM: Fumarase | Fumarate + H2O <=> L-malate | cytosol | 4.2.1.2 | 93062.4.565_36.peg | -
MALFADOi: (S)-Malate:FAD oxidoreductase, irreversible | FAD + L-malate => FADH2 + Oxaloacetate | cytosol | - | SACOL_RS12405 or SACOL_RS13725 | -
MDH2: Malate dehydrogenase (ubiquinone 8 as acceptor) | L-malate + Ubiquinone-8 => Oxaloacetate + Ubiquinol-8 | cytosol | 1.1.5.4 | 93062.4.2422_40.peg | -
MDH3: Malate dehydrogenase (menaquinone 8 as acceptor) | L-malate + Menaquinone 8 => Menaquinol 8 + Oxaloacetate | cytosol | 1.1.5.4 | 93062.4.2422_40.peg | -
SUCDi: succinate dehydrogenase (irreversible) | Ubiquinone-8 + Succinate => Fumarate + Ubiquinol-8 | cytosol | 1.3.5.2 | 93062.4.1525_32.peg or 93062.4.1526_27.peg or 93062.4.1527_28.peg | -
SUCDimq: succinate dehydrogenase (irreversible) (menaquinone8) | Menaquinone 8 + Succinate => Fumarate + Menaquinol 8 | cytosol | - | 93062.4.1525_32.peg or 93062.4.1526_27.peg or 93062.4.1527_28.peg | -
SUCOAS: succinyl-CoA synthetase (ADP-forming) | ATP + CoA + Succinate <=> ADP + phosphate + Succinyl-CoA | cytosol | 6.2.1.5 | 93062.4.1685_21.peg or 93062.4.1686_20.peg | -
r0556ci: succinyl-CoA:enzyme N6-(dihydrolipoyl)lysine S-succinyltransferase, irreversible | dihydrolipoamide + Succinyl-CoA => S-Succinyldihydrolipoamide + CoA | cytosol | - | 93062.4.1629_12.peg or 93062.4.1630_11.peg | -